BPE_RA7 (Devlin-Moyer/macaw): UTP and CTP de novo biosynthesis
Organism: an organism or community that the file does not name
3 reactions and 3 genes.

reaction | equation | compartment | EC | gene rule | PMID
RXN-12002: UMP kinase | ATP + UMP → ADP + UDP | system | 2.7.4.22, 2.7.4.14 | BP1421 | -
UDPKIN-RXN: UDP kinase | ATP + UDP → ADP + UTP | system | 2.7.4.6 | BP2202 | -
CTPSYN-RXN: CTP synthase;CTP synthetase | ATP + L-glutamine + UTP + H2O → ADP + CTP + L-glutamate + 2 H+ + phosphate | system | 6.3.4.2 | BP2389 | -

Genes: BP2389, BP1421, BP2202